One subsystem of 888828.3 (emmamglass/ProbioticsAndWomensHealth), a genome-scale metabolic model of Haemophilus parainfluenzae ATCC 33392: 7 reactions and 9 genes.
The model file names no subsystems; reactions are grouped by the subsystem or pathway that their identifiers have in BiGG, VMH, KEGG or MetaCyc, so a group may be only a fragment of its pathway.
Gene identifiers with a prefix, such as lagg:B0E33_10030, appear to be sequence matches in KEGG and can belong to other species.

- 2-Phenylacetamide + H2O + H+ <=> PACT + NH3 in the cytosol. 2-phenylacetamide amidohydrolase (EC 3.5.1.4), encoded by lagg:B0E33_10030.
- ATP + CoA + PACT => Phenylacetyl-CoA + PPi + AMP + 2 H+ in the cytosol. Phenylacetate-Coa Ligase (EC 6.2.1.30), encoded by dba:Dbac_1405 or dov:DSCO28_35770.
- H2O + 2 Chinone + Phenylacetyl-CoA <=> Phenylglyoxylyl-CoA + 2 Quinol in the cytosol. phenylacetyl-CoA:quinone oxidoreductase (EC 1.17.5.1), encoded by azo:azo1947 or shd:SUTH_01621.
- H2O + Phenylglyoxylyl-CoA => Benzoylformate + CoA + H+ in the cytosol. phenylglyoxylyl-CoA hydrolase (EC 3.1.2.25), encoded by azo:azo1947 or shd:SUTH_01621.
- L-Glutamate + Phenylpyruvate <=> 2-Oxoglutarate + L-Phenylalanine in the cytosol. Phenylalanine Transaminase (EC 2.6.1.1, 2.6.1.5, 2.6.1.57), encoded by hpr:PARA_13590 or hpr:PARA_16700.
- Caffeoyl-CoA + S-Adenosyl-L-methionine <=> Feruloyl-CoA + S-Adenosyl-homocysteine + H+ in the cytosol. Caffeoyl-CoA O-methyltransferase (EC 2.1.1.104), encoded by fpm:LA56_1323.
- (3S)-3-Hydroxyadipyl-CoA <=> 5-Carboxy-2-pentenoyl-CoA + H2O in the cytosol. 2,3-Dehydroadipyl-Coa Hydratase (EC 4.2.1.17), encoded by dex:HWD60_13890.

Genes: lagg:B0E33_10030, hpr:PARA_13590, hpr:PARA_16700, dba:Dbac_1405, dov:DSCO28_35770, azo:azo1947, shd:SUTH_01621, fpm:LA56_1323, dex:HWD60_13890

Subsystem: Phenylalanine metabolism